Path2Models BMID000000140291: Caprolactam degradation
Organism: Bacillus cereus (strain ATCC 14579 / DSM 31)
1 reaction and 2 genes.
The model assigns no subsystems; reactions are grouped by the KEGG pathway of their KEGG reaction, so a group may be only a fragment of its pathway. Arrows are two-way because the pipeline did not curate directions.

reaction | equation | compartment | EC | gene rule | PMID
(S)-3-hydroxyacyl-CoA:NAD+ oxidoreductase | H(+) + NADH(2-) + 3-oxoadipyl-CoA(5-) <=> 3-hydroxyadipyl-CoA + NAD(+) | intracellular | 1.1.1.157, 1.1.1.35 | BC5343 or MetaCyc_GJEU_4998_MONOMER | -

Genes: BC5343, MetaCyc_GJEU_4998_MONOMER